Pyrimidine metabolism in Gardnerella vaginalis
Subsystem of 2702.501 (emmamglass/bacterialvaginosis_interactions), a genome-scale metabolic model of Gardnerella vaginalis. It holds 34 reactions and 34 genes.
The model file names no subsystems; reactions are grouped by the subsystem or pathway that their identifiers have in BiGG, VMH, KEGG or MetaCyc, so a group may be only a fragment of its pathway.
Identifiers like bla:BLA_0674 are KEGG genes, often of other species, which seem to stand in for this genome's matching genes.

reaction | equation | compartment | EC | gene rule | PMID
rxn38243_c: OPRT | Orotidylic acid + PPi + H+ <-> PRPP + Orotate | cytosol | 2.4.2.10 | bla:BLA_0674 or gva:HMPREF0424_0921 | -
rxn29942_c: UMP diphosphorylase | Uracil + PRPP -> PPi + H+ + UMP | cytosol | 2.4.2.9 | gva:HMPREF0424_0079 | -
rxn32095_c: Ump Kinase | ATP + H+ + UMP <-> ADP + UDP | cytosol | 2.7.4.14, 2.7.4.22, 2.7.4.4 | gvg:HMPREF0421_20809 or ske:Sked_19860 | -
rxn31059_c: Rxnqt-4150 | H2O + UMP -> Phosphate + Uridine | cytosol | 3.1.3.5 | bana:BARAN1_0251 | -
rxn01366_c: Uridine:Phosphate Alpha-D-Ribosyltransferase | Uridine + Phosphate <-> Uracil + Ribose 1-phosphate | cytosol | 2.4.2.2, 2.4.2.3 | psyt:DSAG12_03462 or glo:Glov_2578 | -
rxn01799_c: deoxyuridine:orthophosphate 2-deoxy-D-ribosyltransferase | Deoxyuridine + Phosphate <-> Uracil + deoxyribose-1-phosphate | cytosol | 2.4.2.1, 2.4.2.23, 2.4.2.3 | psyt:DSAG12_03462 or glo:Glov_2578 | -
rxn01674_c: dCTP:uridine 5'-phosphotransferase | Uridine + dCTP <-> H+ + UMP + dCDP | cytosol | 2.7.1.48 | - | -
rxn30430_c: 2'-Deoxycytidine diphosphate:oxidized-thioredoxin 2'-oxidoreductase | CDP + trdrd <-> dCDP + H2O + trdox | cytosol | 1.17.4.1 | gvg:HMPREF0421_21332 or mev:Metev_0772 or gva:HMPREF0424_0176 | -
rxn28376_c: Cytidylate Kinase | dCMP + ATP + H+ <-> ADP + dCDP | cytosol | 2.7.4.14, 2.7.4.25 | ske:Sked_19860 | -
rxn32758_c: Thioredoxin Reductase (Nadph) | trdox + NADPH + H+ <-> trdrd + NADP | cytosol | 1.6.4.5, 1.8.1.9 | pto:PTO0734 or gva:HMPREF0424_0054 or fll:EI427_00450 or mter:4434518_02166 | -
rxn30431_c: 2'-Deoxyuridine 5'-diphosphate:oxidized-thioredoxin | UDP + trdrd <-> dUDP + H2O + trdox | cytosol | 1.17.4.1 | gvg:HMPREF0421_21332 or mev:Metev_0772 or gva:HMPREF0424_0176 | -
rxn30447_c: ATP:dUMP phosphotransferase | ATP + H+ + dUMP <-> ADP + dUDP | cytosol | 2.7.4.4, 2.7.4.9 | gva:HMPREF0424_1272 | -
rxn01678_c: Atp:Dudp Phosphotransferase | ATP + dUDP <-> ADP + dUTP | cytosol | 2.7.4.6 | - | -
rxn32257_c: Dutp Pyrophosphatase | dUTP + H2O -> PPi + 2 H+ + dUMP | cytosol | 3.6.1.19, 3.6.1.23 | gva:HMPREF0424_0340 or gva:HMPREF0424_0703 or cst:CLOST_0588 | -
rxn29956_c: 5'-Nucleotidase (Dump) | dUMP + H2O -> Phosphate + Deoxyuridine | cytosol | 3.1.3.5 | bana:BARAN1_0251 | -
rxn32556_c: 5,10-Methylenetetrahydrofolate:dUMP C-methyltransferase | 5-10-Methylenetetrahydrofolate + dUMP -> dTMP + Dihydrofolate | cytosol | 2.1.1.45 | gva:HMPREF0424_0404 | -
rxn29955_c: 5'-nucleotidase (dTMP) | dTMP + H2O -> Thymidine + Phosphate | cytosol | 3.1.3.35, 3.1.3.5 | bana:BARAN1_0251 | -
rxn33672_c: Thymidylate Kinase | ATP + H+ + dTMP <-> dTDP + ADP | cytosol | 2.7.4.12, 2.7.4.13, 2.7.4.9 | gva:HMPREF0424_1272 | -
rxn32567_c: Dctp Deaminase | dCTP + H2O + H+ <-> NH3 + dUTP | cytosol | 3.5.4.13 | gva:HMPREF0424_1348 | -
rxn31423_c: (S)-dihydroorotate:quinone oxidoreductase | S-Dihydroorotate + Chinone <-> Quinol + Orotate | cytosol | 1.3.5.2 | gva:HMPREF0424_0305 | -
rxn01361_c: (S)-Dihydroorotate:Nad+ Oxidoreductase | NAD + S-Dihydroorotate <-> NADH + H+ + Orotate | cytosol | 1.3.1.14, 1.3.3.2 | gva:HMPREF0424_0923 | -
rxn27766_c: Cytidylate Kinase | CMP + ATP + H+ <-> ADP + CDP | cytosol | 2.7.4.14, 2.7.4.25 | ske:Sked_19860 | -
rxn00714_c: P1,P4-Bis(5'-Uridyl)-Tetraphosphate Uridylohydrolase | UppppU + H2O -> UTP + H+ + UMP | cytosol | 3.6.1.17 | pas:Pars_2202 | -
rxn33242_c: CTP synthase | UTP + H2O + ATP + L-Glutamine -> CTP + ADP + Phosphate + L-Glutamate + 2 H+ | cytosol | 6.3.4.2 | gva:HMPREF0424_0382 | -
rxn00407_c: CTP aminohydrolase | H2O + CTP + H+ <-> NH3 + UTP | cytosol | 3.5.4.13 | gva:HMPREF0424_1348 | -
rxn32058_c: Utp:Ammonia Ligase (Adp-Forming) | ATP + NH3 + UTP -> ADP + Phosphate + CTP + 2 H+ | cytosol | 6.3.4.2 | gva:HMPREF0424_0382 | -
rxn38060_c: CARBPSYN-RXN | H2O + 2 ATP + L-Glutamine + H2CO3 -> 2 ADP + Phosphate + L-Glutamate + 2 H+ + Carbamoylphosphate | cytosol | 6.3.5.5 | gva:HMPREF0424_0917 or haxi:HAALTHF_04080n or gva:HMPREF0424_0918 | -
rxn35448_c: ASPCARBTRANS-RXN | L-Aspartate + Carbamoylphosphate -> N-Carbamoyl-L-aspartate + Phosphate + H+ | cytosol | 2.1.3.2 | gva:HMPREF0424_0927 | -
rxn35449_c: Dihydroorotase | H+ + N-Carbamoyl-L-aspartate <-> H2O + S-Dihydroorotate | cytosol | 3.5.2.3 | gva:HMPREF0424_0926 | -
rxn02375_c: ATP:pseudouridine 5'-phosphotransferase | Pseudouridine + ATP <-> Pseudouridine 5'-phosphate + ADP + H+ | cytosol | 2.7.1.83 | gva:HMPREF0424_0317 | -
rxn29952_c: 5'-Nucleotidase (Dcmp) | H2O + dCMP -> Deoxycytidine + Phosphate | cytosol | 3.1.3.-, 3.1.3.5 | bana:BARAN1_0251 | -
rxn32982_c: Cytidine-5'-Monophosphate Phosphohydrolase | H2O + CMP -> Cytidine + Phosphate | cytosol | 3.1.3.5, 3.1.3.91 | bana:BARAN1_0251 | -
rxn38244_c: ODCase | H+ + Orotidylic acid -> CO2 + UMP | cytosol | 4.1.1.23 | gva:HMPREF0424_0916 or gva:HMPREF0424_0925 | -
rxn15049_c: Cytidine-5'-Monophosphate Phosphoribohydrolase | H2O + CMP <-> Cytosine + alpha-D-Ribose 5-phosphate | cytosol | 3.2.2.10 | prag:EKN56_03970 | -

Genes: bla:BLA_0674, gva:HMPREF0424_0921, psyt:DSAG12_03462, glo:Glov_2578, gva:HMPREF0424_0927, pto:PTO0734, gva:HMPREF0424_0054, fll:EI427_00450, mter:4434518_02166, gva:HMPREF0424_0382, gvg:HMPREF0421_21332, mev:Metev_0772, gva:HMPREF0424_0176, gvg:HMPREF0421_20809, ske:Sked_19860, pas:Pars_2202, gva:HMPREF0424_0917, haxi:HAALTHF_04080n, gva:HMPREF0424_0918, gva:HMPREF0424_0317, bana:BARAN1_0251, gva:HMPREF0424_0340, gva:HMPREF0424_0703, cst:CLOST_0588, gva:HMPREF0424_0916, gva:HMPREF0424_0925, gva:HMPREF0424_0305, gva:HMPREF0424_0079, prag:EKN56_03970, gva:HMPREF0424_0926, gva:HMPREF0424_1272, gva:HMPREF0424_1348, gva:HMPREF0424_0923, gva:HMPREF0424_0404